Fructose and mannose metabolism in an organism or community that the file does not name
Subsystem of Model Exported from COBRA Toolbox (emilpaulitz/PCM), a genome-scale metabolic model of an organism or community that the file does not name. It holds 12 reactions and 41 genes.

1. D-glyceraldehyde-3-phosphate aldose-ketose-isomerase, EC 5.3.1.1
   Glyceraldehyde 3-phosphate <-> Dihydroxyacetone phosphate  (chloroplast)
   Genes: LOC113288868 or LOC113290301 or lcl_NC_039358.1_prot_XP_026395704.1_2475 or lcl_NC_039363.1_prot_XP_026393786.1_3897 or lcl_NC_039363.1_prot_XP_026393787.1_3898

2. D-fructose 1-phosphate D-glyceraldehyde-3-phosphate-lyase, EC 4.1.2.13
   D-Fructose 1-phosphate <-> 2 H+, proton + Dihydroxyacetone phosphate + D-Glyceraldehyde  (chloroplast)
   Genes: LOC113309123 or LOC113321482 or LOC113349801 or LOC113357679 or lcl_NC_039359.1_prot_XP_026449627.1_5826 or lcl_NC_039360.1_prot_XP_026456902.1_4520 or lcl_NC_039366.1_prot_XP_026413327.1_5552 or lcl_NC_039368.1_prot_XP_026425182.1_2218

3. ATP:D-fructose-6-phosphate 1-phosphotransferase, EC 2.7.1.11
   Adenosine 5-triphosphate + H+, proton + D-Fructose 6-phosphate -> Adenosine 5-diphosphate + Fructose 1,6-bisphosphate  (chloroplast)
   Genes: LOC113275949 or LOC113281634

4. ATP:D-fructose 6-phosphotransferase, EC 2.7.1.1, 2.7.1.4
   Adenosine 5-triphosphate + H+, proton + D-Fructose -> Adenosine 5-diphosphate + D-Fructose 6-phosphate  (chloroplast)
   Genes: LOC113275516 or LOC113282099 or LOC113357138

5. ATP:D-fructose-6-phosphate 2-phosphotransferase, EC 2.7.1.105
   Adenosine 5-triphosphate + H+, proton + D-Fructose 6-phosphate -> Adenosine 5-diphosphate + beta-D-Fructose 2,6-bisphosphate  (chloroplast)
   Genes: Potri.014G145900 or Potri.005G037900 or Potri.001G279100 or Potri.009G073800
   Note: Evidence and GPR from Uniprot or BRENDA

6. GDP-L-fucose:NADP+ 4-oxidoreductase (3,5-epimerizing), EC 1.1.1.271
   NADPH + H+, proton + GDP-4-dehydro-6-deoxy-D-mannose -> NADP+ + GDP-L-fucose  (chloroplast)
   Genes: lcl_NC_039361.1_prot_XP_026379827.1_293 or lcl_NC_039365.1_prot_XP_026408970.1_38 or lcl_NC_039365.1_prot_XP_026408971.1_41 or lcl_NC_039365.1_prot_XP_026408972.1_43 or lcl_NC_039365.1_prot_XP_026408973.1_45 or lcl_NC_039365.1_prot_XP_026408975.1_46
   Note: Imported from aragem model, gpr from Uniprot

7. ATP:L-fucose 1-phosphotransferase, EC 2.7.1.52
   Adenosine 5-triphosphate + H+, proton + L-Fucose -> Adenosine 5-diphosphate + L-Fucose 1-phosphate  (chloroplast)
   Genes: Potri.002G174800 or Potri.014G101400
   Note: Evidence and GPR from Uniprot or BRENDA

8. GDP:D-mannose-1-phosphate guanylyltransferase, EC 2.7.7.22
   Guanosine diphosphate + H+, proton + D-Mannose 1-phosphate -> Orthophosphate + GDP-mannose  (chloroplast)
   Genes: Potri.008G060100 or Potri.010G198800 or Potri.008G006700 or Potri.006G090300 or Potri.001G355600 or Potri.011G087200 or Potri.017G126100
   Note: Evidence and GPR from Uniprot or BRENDA

9. GDP-alpha-D-mannose 4,6-hydro-lyase (GDP-4-dehydro-alpha-D-rhamnose-forming);, EC 4.2.1.47
   GDP-mannose -> H2O, water + GDP-4-dehydro-6-deoxy-D-mannose  (chloroplast)
   Genes: Potri.005G116200 or Potri.007G013900
   Note: Evidence and GPR from Uniprot or BRENDA

10. D-mannose-6-phosphate aldose-ketose-isomerase, EC 5.3.1.8
   2 H+, proton + D-Mannose 6-phosphate -> D-Fructose 6-phosphate  (chloroplast)
   Genes: Potri.004G099100 or Potri.017G115500
   Note: Evidence and GPR from Uniprot or BRENDA

11. ATP:D-mannose 6-phosphotransferase, EC 2.7.1.1
   Adenosine 5-triphosphate + D-Mannose -> Adenosine 5-diphosphate + H+, proton + D-Mannose 6-phosphate  (chloroplast)
   Genes: LOC113357138

12. D-glucitol:NADP+ 1-oxidoreductase, EC 1.1.1.21
   NADP+ + D-Sorbitol -> NADPH + H+, proton + alpha-D-Glucose  (chloroplast)
   Genes: unknown gene
   Note: Evidence and GPR from Uniprot or BRENDA